One subsystem of SRR9220240.asm1 (Gibbons-Lab/2021_microbiome_course_data), a genome-scale metabolic model of an organism or community that the file does not name: 5 reactions and 9 genes.
The model file names no subsystems; reactions are grouped by the subsystem or pathway that their identifiers have in BiGG, VMH, KEGG or MetaCyc, so a group may be only a fragment of its pathway.

reaction | equation | compartment | EC | gene rule | PMID
Aldehyde dehydrogenase  formaldehyde  NAD | Formaldehyde + H2O + NAD+ -> Formate + 2 H+ + NADH | cytosol | 1.2.1.46 | k141_505_196 or k141_728_27 or k141_728_40 | -
CYTBD2 | 2 H+ [cytosol] + Menaquinol 8 [cytosol] + 0.5 O2 [cytosol] -> H2O [cytosol] + 2 H+ [extracellular space] + Menaquinone 8 [cytosol] | several | - | k141_1086_10 and k141_1497_22 and k141_412_38 | -
Formyl coa hydrolase | Formyl-CoA(4-) + H2O -> CoA + Formate + H+ | cytosol | 3.1.2.10 | k141_2020_94 | -
CMCBTFL | Carboxymycobactin T (R=8 carbon, final carbon is carboxyl group) [cytosol] + Iron (Fe3+) [extracellular space] -> Iron(III) chelated carboxymycobactin T (R=8 carbon, final carbon is carboxyl group) [cytosol] | several | - | k141_1497_47 and k141_2020_98 | -
CMCBTFU | Iron(III) chelated carboxymycobactin T (R=8 carbon, final carbon is carboxyl group) -> Carboxymycobactin T (R=8 carbon, final carbon is carboxyl group) + Iron (Fe3+) + H+ | cytosol | - | k141_1497_47 and k141_2020_98 | -

Subsystem: Redox Metabolism